1637509.0 (lanl/friendlyNets): Synthesis and degradation of ketone bodies
Organism: Acinetobacter sp. N54.MGS-139
3 reactions and 3 genes.
The model file names no subsystems; reactions are grouped by the subsystem or pathway that their identifiers have in BiGG, VMH, KEGG or MetaCyc, so a group may be only a fragment of its pathway.

reaction | equation | compartment | EC | gene rule | PMID
rxn00992_c0: (R)-3-Hydroxybutanoate:NAD+ oxidoreductase | NAD + (R)-3-Hydroxybutanoate <=> NADH + H+ + Acetoacetate | cytosol | 1.1.1.30 | WP_017481171.1 | -
rxn00290_c0: succinyl-CoA:acetoacetate CoA-transferase | Succinyl-CoA + Acetoacetate <=> Succinate + Acetoacetyl-CoA | cytosol | 2.8.3.5 | WP_002113873.1 | -
rxn00991_c0: (S)-3-hydroxy-3-methylglutaryl-CoA acetoacetate-lyase (acetyl-CoA-forming) | HMG-CoA <=> Acetyl-CoA + Acetoacetate | cytosol | 4.1.3.4 | WP_017481554.1 | -